Lipoic acid metabolism in Staphylococcus aureus (strain NCTC 8325)
Subsystem of Path2Models BMID000000141098, a genome-scale metabolic model of Staphylococcus aureus (strain NCTC 8325). It holds 4 reactions and 4 genes.
The model assigns no subsystems; reactions are grouped by the KEGG pathway of their KEGG reaction, so a group may be only a fragment of its pathway. Arrows are two-way because the pipeline did not curate directions.

reaction | equation | compartment | EC | gene rule | PMID
MNXR60507_i: octanoyl-[acp]:sulfur sulfurtransferase | 2 5'-deoxyadenosine + 2 L-methionine zwitterion + Lipoyl-[acp] <-> 2 S-adenosyl-L-methionine + 2 a sulfur acceptor + octanoyl-[acyl-carrier protein] | intracellular | 2.8.1.8 | SAOUHSC_00861 | -
MNXR60506_i: protein N6-(octanoyl)lysine:sulfur sulfurtransferase | 2 5'-deoxyadenosine + 2 L-methionine zwitterion + a [lipoyl-carrier protein] N6-lipoyl-L-lysine <-> 2 S-adenosyl-L-methionine + Protein N6-(octanoyl)lysine + 2 a sulfur acceptor | intracellular | 2.8.1.8 | SAOUHSC_00861 | -
MNXR60509_i: R07771 | AMP + a [lipoyl-carrier protein] N6-lipoyl-L-lysine <-> lipoyl-AMP(1-) + apoprotein | intracellular | 2.7.7.63 | SAOUHSC_00308 or SAOUHSC_00963 or SAOUHSC_01629 | -
MNXR8719_i: ATP:lipoate adenylyltransferase | H(+) + lipoate + ATP <-> diphosphate(3-) + lipoyl-AMP(1-) | intracellular | 2.7.7.63 | SAOUHSC_00308 or SAOUHSC_00963 or SAOUHSC_01629 | -